Gonzalez2010_N_pharaonis_metabolism (ankueken/concordant_complexes): Fatty Acid Degradation
Organism: an organism or community that the file does not name
10 reactions.
The model file names no subsystems; reactions are grouped by the subsystem or pathway that their identifiers have in BiGG, VMH, KEGG or MetaCyc, so a group may be only a fragment of its pathway.

1. Butanoyl-CoA:oxygen 2-oxidoreductase (R01175)
   Butanoyl-CoA + FAD -> FADH2 + Crotonoyl-CoA  (intracellular)

2. (S)-3-Hydroxybutanoyl-CoA hydro-lyase (R03026)
   (S)-3-Hydroxybutanoyl-CoA <-> H2O + Crotonoyl-CoA  (intracellular)

3. Lauroyl-CoA:(acceptor) 2,3-oxidoreductase (R03857)
   FAD + Lauroyl-CoA -> 2-trans-Dodecenoyl-CoA + FADH2  (intracellular)

4. Palmitoyl-CoA:oxygen 2-oxidoreductase (R01279)
   FAD + Palmitoyl-CoA -> trans-Hexadec-2-enoyl-CoA + FADH2  (intracellular)

5. Tetradecanoyl-CoA:(acceptor) 2,3-oxidoreductase (R03990)
   FAD + Tetradecanoyl-CoA -> trans-Tetradec-2-enoyl-CoA + FADH2  (intracellular)

6. (S)-3-Hydroxybutanoyl-CoA:NAD+ oxidoreductase (R01975)
   NAD+ + (S)-3-Hydroxybutanoyl-CoA <-> NADH + Acetoacetyl-CoA + H+  (intracellular)

7. Acetyl-CoA:acetyl-CoA C-acetyltransferase (R00238)
   2 Acetyl-CoA <-> CoA + Acetoacetyl-CoA  (intracellular)

8. Octanoyl-CoA:oxygen 2-oxidoreductase (R03777)
   FAD + Octanoyl-CoA -> trans-Oct-2-enoyl-CoA + FADH2  (intracellular)

9. Hexanoyl-CoA:(acceptor) 2,3-oxidoreductase (R04751)
   FAD + Hexanoyl-CoA -> trans-Hex-2-enoyl-CoA + FADH2  (intracellular)

10. Decanoyl-CoA:(acceptor) 2,3-oxidoreductase (R04754)
   FAD + Decanoyl-CoA -> trans-Dec-2-enoyl-CoA + FADH2  (intracellular)